Brevundimonas-naejangsanensis (paromita98/RECONSTRUCTION-OF-GENOME-SCALE-METABOLIC-MODEL): p-cymene degradation to p-cumate
Organism: Brevundimonas naejangsanensis
5 reactions and 6 genes.

- H2O + NAD + Benzaldehyde <=> 2 H+ + NADH + Benzoate in the cytosol. Benzaldehyde:NAD+ oxidoreductase (EC 1.2.1.29), encoded by NZ_CP032707_1_1326521_1327912 or NZ_CP032707_1_1634255_1632834 or NZ_CP032707_1_2027115_2025856.
- H2O + NAD + Gentisate aldehyde <=> 2 H+ + NADH + Gentisate in the cytosol. Gentisate aldehyde:NAD+ oxidoreductase (EC 1.2.1.29), encoded by NZ_CP032707_1_1326563_1327969 or NZ_CP032707_1_1634255_1632834.
- H2O + NAD + 4-Hydroxyphenylacetaldehyde <=> 2 H+ + NADH + 4-Hydroxyphenylacetate in the cytosol. 4-Hydroxyphenylacetaldehyde:NAD+ oxidoreductase (EC 1.2.1.29), encoded by NZ_CP032707_1_1326563_1327969 or NZ_CP032707_1_1634273_1632831.
- H2O + NAD + Protocatechuatealdehyde <=> 2 H+ + NADH + Homoprotocatechuate in the cytosol. 3,4-Dihydroxyphenylacetaldehyde:NAD+ oxidoreductase (EC 1.2.1.29), encoded by NZ_CP032707_1_1326563_1327969 or NZ_CP032707_1_1634255_1632834 or NZ_CP032707_1_2027295_2025856.
- H2O + NAD + Cuminaldehyde <=> 2 H+ + NADH + p-Cumate in the cytosol. p-cumic aldehyde:NAD+ oxidoreductase (EC 1.2.1.29), encoded by NZ_CP032707_1_1326563_1327969 or NZ_CP032707_1_1634255_1632834.